Lu2019 - Genome scale metabolic model for Saccharomyces cerevisiae - yeastGEM8.5.0 (BioModels BIOMD0000001063): Lysine degradation
Organism: Saccharomyces cerevisiae
8 reactions and 9 genes.
The model assigns no subsystems; reactions are grouped by the KEGG pathway of their KEGG reaction, so a group may be only a fragment of its pathway.

1. 2-aminoadipate transaminase, EC 2.6.1.39, 2.6.1.57, 2.6.1.7
   2-oxoadipic acid + L-glutamate ⇌ 2-oxoglutarate + L-2-aminoadipate  (cytoplasm)
   Genes: YER152C or ARO8 or BNA3
   Evidence: PMID 10714900, 19342587

2. acetyl-CoA C-acetyltransferase, EC 2.3.1.9
   2 acetyl-CoA ⇌ acetoacetyl-CoA + CoA  (cytoplasm)
   Genes: ERG10

3. acetyl-CoA C-acetyltransferase, EC 2.3.1.9
   2 acetyl-CoA ⇌ acetoacetyl-CoA + CoA  (mitochondrion)
   Genes: ERG10

4. saccharopine dehydrogenase (NADP, L-glutamate forming), EC 1.5.1.10
   H+ + L-allysine + L-glutamate + NADPH → H2O + L-saccharopine + NADP(+)  (cytoplasm)
   Genes: LYS9
   Evidence: PMID 3123231

5. saccharopine dehydrogenase (NAD, L-lysine forming), EC 1.5.1.7
   H2O + L-saccharopine + NAD → 2-oxoglutarate + H+ + L-lysine + NADH  (cytoplasm)
   Genes: LYS1
   Evidence: PMID 3928261

6. acetyl-CoA C-acyltransferase (acetyl-CoA), EC 2.3.1.16
   CoA + acetoacetyl-CoA → 2 acetyl-CoA  (peroxisome)
   Genes: POT1
   Evidence: PMID 12697341

7. Cytochrome c lysine N-methyltransferase 1 (EC 2.1.1.59)
   S-adenosyl-L-methionine + [cytochrome c]-L-lysine ⇌ H+ + S-adenosyl-L-homocysteine + [cytochrome c]-N6-methyl-L-lysine  (cytoplasm)
   Genes: CTM1
   Note: added after new annotation (PR #142)

8. 4-Trimethylammoniobutanal:NAD+ 1-oxidoreductase; 4-Trimethylammoniobutanal:NAD+ oxidoreductase, EC 1.2.1.3
   H2O + NAD + 4-Trimethylammoniobutanal ⇌ 2 H+ + NADH + 4-Trimethylammoniobutanoate  (cytoplasm)
   Genes: HFD1
   Note: added after new annotation (PR #142) | model.S(601,3658) curated (PR #222)

Genes: YER152C, ARO8, BNA3, ERG10, LYS1, LYS9, POT1, CTM1, HFD1